filtered-Reactions.tbl (DriesClose/Validation-PaRMMoSaHN): L-tyrosine biosynthesis I
Organism: an organism or community that the file does not name
3 reactions and 4 genes.

1. L-Tryptophan:2-oxoglutarate aminotransferase (rxn00483_c0), EC 2.6.1.1, 2.6.1.57, 2.6.1.27
   2-Oxoglutarate + L-Tryptophan <=> L-Glutamate + Indolepyruvate  (cytosol)
   Genes: EABAIN_00200 or EABAIN_00975 or EABAIN_10010

2. 5-Hydroxy-L-tryptophan:2-oxoglutarate aminotransferase (rxn01947_c0), EC 2.6.1.1, 2.6.1.57, 2.6.1.27
   2-Oxoglutarate + 5-Hydroxy-L-tryptophan <=> L-Glutamate + 5-Hydroxyindolepyruvate  (cytosol)
   Genes: EABAIN_00200 or EABAIN_00975 or EABAIN_10010

3. Prephenate:NAD+ oxidoreductase(decarboxylating) (rxn01268_c0), EC 1.3.1.12
   NAD + Prephenate => CO2 + NADH + p-hydroxyphenylpyruvate  (cytosol)
   Genes: EABAIN_09525